380_genome (pavan-kumar-s/community_modelling): TCA cycle III (animals)
Organism: an organism or community that the file does not name
19 reactions and 4 genes.

1. acetyl-CoA:oxaloacetate C-acetyltransferase (thioester-hydrolysing) (rxn00256_c0), EC 2.3.3.16, 2.3.3.1, 4.1.3.7
   H2O + Acetyl-CoA + Oxaloacetate -> H+ + CoA + Citrate  (cytosol)
   Genes: NODE_4_212010_213377 or NODE_6_214241_216010

2. citrate hydroxymutase (rxn00973_c0), EC 4.2.1.3, 4.2.1.4
   Citrate <-> Isocitrate  (cytosol)
   Genes: NODE_2_123020_120867

3. Isocitrate:NAD+ oxidoreductase (decarboxylating) (rxn00505_c0), EC 1.1.1.286, 1.1.1.41
   NAD + Isocitrate -> CO2 + NADH + 2-Oxoglutarate  (cytosol)

4. isocitrate hydro-lyase (cis-aconitate-forming) (rxn01388_c0), EC 4.2.1.3, 4.2.1.4
   Isocitrate <-> H2O + cis-Aconitate  (cytosol)
   Genes: NODE_2_123020_120867

5. citrate hydro-lyase (cis-aconitate-forming) (rxn00974_c0), EC 4.2.1.3, 4.2.1.4
   Citrate <-> H2O + cis-Aconitate  (cytosol)
   Genes: NODE_2_123020_120867

6. isocitrate hydro-lyase (cis-aconitate-forming) (rxn15280_c0), EC 4.2.1.3, 4.2.1.4
   D-threo-Isocitric acid <-> H2O + cis-Aconitate  (cytosol)
   Genes: NODE_2_123020_120867

7. isocitrate hydro-lyase (cis-aconitate-forming) (rxn15281_c0), EC 4.2.1.3, 4.2.1.4
   D-erythro-Isocitric acid <-> H2O + cis-Aconitate  (cytosol)
   Genes: NODE_2_123020_120867

8. citrate hydroxymutase (rxn15171_c0), EC 4.2.1.3, 4.2.1.4
   Citrate <-> D-threo-Isocitric acid  (cytosol)
   Genes: NODE_2_123020_120867

9. isocitrate dehydrogenase (NAD+) (rxn27955_c0), EC 1.1.1.286, 1.1.1.41
   NAD + D-threo-Isocitric acid -> CO2 + NADH + 2-Oxoglutarate  (cytosol)

10. citrate hydroxymutase (rxn15172_c0), EC 4.2.1.3, 4.2.1.4
   Citrate <-> D-erythro-Isocitric acid  (cytosol)
   Genes: NODE_2_123020_120867

11. (S)-malate hydro-lyase (fumarate-forming) (rxn00799_c0), EC 4.2.1.2
   L-Malate <-> H2O + Fumarate  (cytosol)
   Genes: NODE_6_184768_186015

12. fumarate reductase (rxn08527_c0), EC 1.3.5.1
   Fumarate + Menaquinol 8 -> Succinate + Menaquinone 8  (cytosol)

13. Succinate:CoA ligase (ADP-forming) (rxn00285_c0), EC 6.2.1.5
   ATP + CoA + Succinate <-> Phosphate + ADP + Succinyl-CoA  (cytosol)

14. fumarate reductase complex (i.e. FRD, involved in anaerobic respiration, repressed in aerobic respiration) (rxn09272_c0), EC 1.3.5.1
   Succinate + Ubiquinone-8 -> Fumarate + Ubiquinol-8  (cytosol)

15. fumarate reductase (rxn08528_c0), EC 1.3.5.1
   Fumarate + 2-Demethylmenaquinol 8 -> Succinate + 2-Demethylmenaquinone 8  (cytosol)

16. Succinic dehydrogenase (rxn09417_c0), EC 1.3.5.1
   Succinate + Ubiquinone-6 -> Fumarate + Ubiquinol-6  (cytosol)

17. succinate dehydrogenase (menaquinol 7:0 proton) (rxn13706_c0), EC 1.3.5.1
   Fumarate [cytosol] + mql7 [extracellular space] <-> Succinate [cytosol] + Menaquinone 7 [extracellular space]

18. succinate dehydrogenase (methylmenaquinol 7: 0proton) (rxn13707_c0), EC 1.3.5.1
   Fumarate [cytosol] + methymenaquinol 7 [extracellular space] -> Succinate [cytosol] + methylmenaquinone 7 [extracellular space]

19. Itaconate:CoA ligase (ADP-forming) (rxn01731_c0), EC 6.2.1.5
   H+ + ATP + CoA + Itaconate <-> Phosphate + ADP + Itaconyl-CoA  (cytosol)

Genes: NODE_4_212010_213377, NODE_6_214241_216010, NODE_6_184768_186015, NODE_2_123020_120867